One subsystem of AGORA2 Enterococcus faecium UAA715, a genome-scale metabolic model of Enterococcus faecium UAA715, version 2.01: 12 reactions and 4 genes.

1. 1-deoxy-D-xylulose 5-phosphate synthase, EC 4.1.3.37
   Glyceraldehyde 3-phosphate + H+ + Pyruvate => CO2 + 1-deoxy-D-xylulose 5-phosphate  (cytosol)

2. 1-deoxy-D-xylulose reductoisomerase, EC 1.1.1.267
   1-deoxy-D-xylulose 5-phosphate + H+ + NADPH => 2-C-methyl-D-erythritol 4-phosphate + NADP+  (cytosol)

3. 2-C-methyl-D-erythritol 4-phosphate cytidylyltransferase, EC 2.7.7.60
   2-C-methyl-D-erythritol 4-phosphate + CTP + H+ => 4-(cytidine 5-diphospho)-2-C-methyl-D-erythritol + Diphosphate  (cytosol)
   Genes: SIY_RS12285

4. 4-(cytidine 5-diphospho)-2-C-methyl-D-erythritol kinase, EC 2.7.1.148
   4-(cytidine 5-diphospho)-2-C-methyl-D-erythritol + ATP => 2-phospho-4-(cytidine 5-diphospho)-2-C-methyl-D-erythritol + ADP + H+  (cytosol)
   Genes: SIY_RS15990

5. 2-C-methyl-D-erythritol 2,4-cyclodiphosphate synthase, EC 4.6.1.12
   2-phospho-4-(cytidine 5-diphospho)-2-C-methyl-D-erythritol => 2-C-methyl-D-erythritol 2,4-cyclodiphosphate + CMP  (cytosol)

6. 2C-methyl-D-erythritol 2,4 cyclodiphosphate dehydratase, EC 1.17.7.1
   2-C-methyl-D-erythritol 2,4-cyclodiphosphate + NADH => 1-hydroxy-2-methyl-2-(E)-butenyl 4-diphosphate + H2O + NAD+  (cytosol)

7. 1-hydroxy-2-methyl-2-(E)-butenyl 4-diphosphate reductase (dmpp), EC 1.17.1.2
   1-hydroxy-2-methyl-2-(E)-butenyl 4-diphosphate + H+ + NADH => Dimethylallyl diphosphate + H2O + NAD+  (cytosol)

8. geranylgeranyltranstransferase, EC 2.5.1.81
   2-trans,6-trans,10-trans-geranylgeranyl diphosphate(3-) + Isopentenyl diphosphate => all-trans-Pentaprenyl diphosphate + Diphosphate  (cytosol)
   Genes: SIY_RS15575 or SIY_RS15570

9. trans-pentaprenyltranstransferase, EC 2.5.1.90
   Isopentenyl diphosphate + all-trans-Pentaprenyl diphosphate => all-trans-Hexaprenyl diphosphate + Diphosphate  (cytosol)
   Genes: SIY_RS15575 or SIY_RS15570

10. trans-hexaprenyltranstransferase, EC 2.5.1.30
   all-trans-Hexaprenyl diphosphate + Isopentenyl diphosphate => all-trans-Heptaprenyl diphosphate + Diphosphate  (cytosol)
   Genes: SIY_RS15570 and SIY_RS15575

11. all-trans-Heptaprenyltransferase, EC 2.5.1.90
   all-trans-Heptaprenyl diphosphate + Isopentenyl diphosphate => all-trans-Octaprenyl diphosphate + Diphosphate  (cytosol)

12. prenyl transferase, EC 2.5.1.30
   Farnesyl diphosphate + 4 Isopentenyl diphosphate => all-trans-Heptaprenyl diphosphate + 4 Diphosphate  (cytosol)

Genes: SIY_RS15990, SIY_RS15575, SIY_RS15570, SIY_RS12285

Subsystem: Terpenoid backbone biosynthesis